Selenoamino acid metabolism in an organism or community that the file does not name
Subsystem of 1167 (emmaatlls/git_repository_emma), a genome-scale metabolic model of an organism or community that the file does not name. It holds 6 reactions and 5 genes.
The model file names no subsystems; reactions are grouped by the subsystem or pathway that their identifiers have in BiGG, VMH, KEGG or MetaCyc, so a group may be only a fragment of its pathway.

1. Se-Adenosylselenohomocysteine hydrolase (SEAHCYSHYD), EC 3.3.1.1
   H2O + Se-Adenosylselenohomocysteine => Adenosine + Selenohomocysteine  (cytosol)
   Genes: BDLOJB_03090

2. Se-Adenosylselenohomocysteine hydrolase (SEAHCYSHYD_1), EC 3.3.1.1
   H2O + Se-Adenosylselenohomocysteine <=> Adenosine + Selenohomocysteine  (cytosol)

3. Selenate adenylyltransferase (SELADT), EC 2.7.7.4
   ATP + H+ + Selenate => Adenylylselenate + Diphosphate  (cytosol)
   Genes: BDLOJB_03006

4. Adenylyl-selenate kinase (ADSELK), EC 2.7.1.25
   Adenylylselenate + ATP => 3'-Phosphoadenylylselenate + ADP + H+  (cytosol)
   Genes: BDLOJB_03006

5. O3-Acetyl-L-serine acetate-lyase (adding hydrogen sulfide), cytosol (ACSERL), EC 2.5.1.47
   O-Acetyl-L-serine + Selenide => Acetate + Selenocysteine  (cytosol)
   Genes: BDLOJB_04199

6. Selenocysteine lyase (nadph) (SELCYSLY3)
   NADPH + Selenocysteine => L-Alanine + NADP+ + Selenide  (cytosol)
   Genes: BDLOJB_00196 or BDLOJB_00917

Genes: BDLOJB_04199, BDLOJB_03006, BDLOJB_03090, BDLOJB_00196, BDLOJB_00917